# Chloroalkane and chloroalkene degradation - Flavobacterium psychrophilum 950106-1/1
KEGG pathway fpq00625
Organism: Flavobacterium psychrophilum 950106-1/1 (Prokaryotes > Bacteria > Bacteroidota > Flavobacterium)
Derived from the reference map by orthology, which does not show that the pathway is active here.
Class: Metabolism > Xenobiotics biodegradation and metabolism

[Reactions]
Chloroacetaldehyde => Chloroacetic acid. Chloroacetaldehyde + NAD+ + H2O <=> Chloroacetic acid + NADH + H+ (R05286, EC 1.2.1.3). Catalysed by aldehyde dehydrogenase (NAD+): IB65_04080.
Chloroacetic acid => Glycolate. Chloroacetic acid + H2O <=> Glycolate + Hydrochloric acid (R05287, EC 3.8.1.2). Catalysed by 2-haloacid dehalogenase: IB65_06385.
trans-3-Chloroallyl aldehyde => trans-3-Chloroacrylic acid. trans-3-Chloroallyl aldehyde + H2O <=> trans-3-Chloroacrylic acid + 2 H+ (R05237, EC 1.2.1.3). Catalysed by aldehyde dehydrogenase (NAD+): IB65_04080.
cis-3-Chloroallyl aldehyde => cis-3-Chloroacrylic acid. cis-3-Chloroallyl aldehyde + H2O <=> cis-3-Chloroacrylic acid + 2 H+ (R05238, EC 1.2.1.3). Catalysed by aldehyde dehydrogenase (NAD+): IB65_04080.
